Thiamine metabolism in Escherichia coli H299
Subsystem of AGORA2 Escherichia coli H299, a genome-scale metabolic model of Escherichia coli H299, version 2.01. It holds 15 reactions and 23 genes.

reaction | equation | compartment | EC | gene rule | PMID
AHMMPS: 4-amino-5-hydroxymethyl-2-methylpyrimidine synthetase | 5-amino-1-(5-phospho-D-ribosyl)imidazole + H2O -> 4-Amino-5-hydroxymethyl-2-methylpyrimidine + glycolaldehyde + 0.5 O2 + phosphate | cytosol | - | ECOG_RS01330 | -
HMPK1: hydroxymethylpyrimidine kinase (ATP) | 4-Amino-5-hydroxymethyl-2-methylpyrimidine + ATP -> 4-Amino-2-methyl-5-phosphomethylpyrimidine + ADP + H+ | cytosol | 2.7.1.49 | ECOG_RS10755 | -
PMPK: phosphomethylpyrimidine kinase | 4-Amino-2-methyl-5-phosphomethylpyrimidine + ATP -> 2-Methyl-4-amino-5-hydroxymethylpyrimidine diphosphate + ADP | cytosol | 2.7.4.7 | 656393.3.3128_18.peg | -
TMPPP: thiamine-phosphate diphosphorylase | 2-Methyl-4-amino-5-hydroxymethylpyrimidine diphosphate + 4-Methyl-5-(2-phosphoethyl)-thiazole + H+ -> Diphosphate + Thiamin monophosphate | cytosol | 2.5.1.3 | ECOG_RS01335 | -
THMP: Thiamin Phosphatase | H2O + Thiamin monophosphate -> phosphate + Thiamin | cytosol | 3.1.3.1, 3.1.3.100, 3.1.3.2 | WP_001317892.1 | -
TMK: thiamine kinase | ATP + Thiamin -> ADP + H+ + Thiamin monophosphate | cytosol | 2.7.1.89 | WP_001116587.1 or ECOG_RS16140 | -
TMPK: thiamine-phosphate kinase | ATP + Thiamin monophosphate -> ADP + Thiamine diphosphate | cytosol | 2.7.4.16 | WP_000742109.1 or ECOG_RS19795 | -
TMPPP_1: Thiamine-phosphate diphosphorylase | 2-Methyl-4-amino-5-hydroxymethylpyrimidine diphosphate + 4-Methyl-5-[2-(phosphonooxy)ethyl]-1,3-thiazole-2-carboxylate + 2 H+ <-> CO2 + Diphosphate + Thiamin monophosphate | cytosol | - | 656393.3.5191_5.peg | -
TMN: thiaminase | H2O + Thiamin -> 4-Amino-5-hydroxymethyl-2-methylpyrimidine + 4-Methyl-5-(2-hydroxyethyl)-thiazole + H+ | cytosol | 3.5.99.2 | ECOG_RS18575 or WP_000766879.1 or WP_001237072.1 | -
HETZK: hydroxyethylthiazole kinase | 4-Methyl-5-(2-hydroxyethyl)-thiazole + ATP -> 4-Methyl-5-(2-phosphoethyl)-thiazole + ADP + H+ | cytosol | 2.7.1.50 | ECOG_RS10750 or WP_001195605.1 | -
AMPMS2: 4-amino-2-methyl-5-phosphomethylpyrimidine synthetase | 5-amino-1-(5-phospho-D-ribosyl)imidazole + H2O + NAD+ -> 4-Amino-2-methyl-5-phosphomethylpyrimidine + 2 Formate + 3 H+ + NADH | cytosol | - | - | -
AMPMS3: 4-amino-2-methyl-5-phosphomethylpyrimidine synthetase | 5-amino-1-(5-phospho-D-ribosyl)imidazole + S-Adenosyl-L-methionine -> 4-Amino-2-methyl-5-phosphomethylpyrimidine + carbon monoxide + 5-Deoxyadenosine + Formate + 2 H+ + L-methionine | cytosol | - | 656393.3.5192_16.peg | -
THII: tRNA uracil 4-sulfurtransferase | Adenylyl-[ThiS protein] + S-sulfanylcysteine-[IscS protein] + NADPH <-> AMP + HS-[IscS protein] + NADP+ + Thiocarboxy-[ThiS protein] | cytosol | - | 656393.3.1073_20.peg | -
DXYTST: Thiazole synthase | 1-deoxy-D-xylulose 5-phosphate + Iminoglycine + Thiocarboxy-[ThiS protein] <-> 2-[(2R,5Z)-2-Carboxy-4-methylthiazol-5(2H)-ylidene]ethyl phosphate + 2 H2O + H+ + [ThiS protein] | cytosol | - | 656393.3.5188.peg | -
THZPSN: thiazole phosphate synthesis | ATP + L-cysteine + 1-deoxy-D-xylulose 5-phosphate + L-tyrosine -> 4-Hydroxy-benzyl alcohol + 4-Methyl-5-(2-phosphoethyl)-thiazole + L-alanine + AMP + CO2 + H2O + H+ + Diphosphate | cytosol | - | ECOG_RS01350 and unknown gene and WP_000144575.1 and (ECOG_RS01345 or WP_001166229.1) and unknown gene and ECOG_RS01340 | -